One subsystem of SRR9275397.asm1 (Gibbons-Lab/2021_microbiome_course_data), a genome-scale metabolic model of an organism or community that the file does not name: 6 reactions and 6 genes.
The model file names no subsystems; reactions are grouped by the subsystem or pathway that their identifiers have in BiGG, VMH, KEGG or MetaCyc, so a group may be only a fragment of its pathway.

1. Acetyl-CoA synthase (propionate), EC 6.2.1.17
   ATP + CoA + Propionate (n-C3:0) => AMP + Propanoyl-CoA + Diphosphate  (cytosol)
   Genes: k141_89_9
   MetaNetX MNXR95222

2. PACPT_1
   CoA + Propionyladenylate <=> AMP + Propanoyl-CoA  (cytosol)
   Genes: k141_89_9

3. Propionyl-CoA carboxylase, EC 6.4.1.3
   ATP + Bicarbonate + Propanoyl-CoA => ADP + H+ + (S)-Methylmalonyl-CoA + Phosphate  (cytosol)
   Genes: k141_124_30 or k141_127_1 or k141_9_13 or (k141_124_30 and k141_42_2)
   Rhea 23720, 23721; KEGG R01859; MetaNetX MNXR103100

4. PPNDH2
   FAD + Propanoyl-CoA <=> FADH2 + Propenoyl-CoA  (cytosol)
   Genes: k141_116_31

5. APAT_1
   ATP + Propionate (n-C3:0) <=> Propionyladenylate + Diphosphate  (cytosol)
   Genes: k141_89_9

6. (S)-Methylmalonate semialdehyde:NAD+ oxidoreductase (CoA-propanoylating), EC 1.2.1.27
   CoA + (S)-Methylmalonate semialdehyde + NAD+ => CO2 + NADH + Propanoyl-CoA  (cytosol)
   Genes: k141_116_31
   Rhea 31047, 31048; KEGG R00935; MetaNetX MNXR101666

Genes: k141_89_9, k141_116_31, k141_124_30, k141_127_1, k141_9_13, k141_42_2

Subsystem: Propanoate metabolism